Cardiolipin Biosynthesis CL(22:6(4Z,7Z,10Z,13Z,16Z,19Z)/18:1(9Z)/20:3(11Z,14Z,17Z)/20:5(5Z,8Z,11Z,14Z,17Z)) (SMP0241717)

Organism: Homo sapiens
Category: Metabolite Pathway / Metabolic

Summary
Cardiolipin (CL) is an important component of the inner mitochondrial membrane where it constitutes about 20% of the total lipid composition. It is essential for the optimal function of numerous enzymes that are involved in mitochondrial energy metabolism (Wikipedia). Cardiolipin biosynthesis occurs mainly in the mitochondria, but there also exists an alternative synthesis route for CDP-diacylglycerol that takes place in the endoplasmic reticulum. This second route may supplement this pathway. All membrane-localized enzymes are coloured dark green in the image. First, dihydroxyacetone phosphate (or glycerone phosphate) from glycolysis is used by the cytosolic enzyme glycerol-3-phosphate dehydrogenase [NAD(+)] to synthesize sn-glycerol 3-phosphate. Second, the mitochondrial outer membrane enzyme glycerol-3-phosphate acyltransferase esterifies an acyl-group to the sn-1 position of sn-glycerol 3-phosphate to form 1-acyl-sn-glycerol 3-phosphate (lysophosphatidic acid or LPA). Third, the enzyme 1-acyl-sn-glycerol-3-phosphate acyltransferase converts LPA into phosphatidic acid (PA or 1,2-diacyl-sn-glycerol 3-phosphate) by esterifying an acyl-group to the sn-2 position of the glycerol backbone. PA is then transferred to the inner mitochondrial membrane to continue cardiolipin synthesis. Fourth, magnesium-dependent phosphatidate cytidylyltransferase catalyzes the conversion of PA into CDP-diacylglycerol. Fifth, CDP-diacylglycerol--glycerol-3-phosphate 3-phosphatidyltransferase synthesizes phosphatidylglycerophosphate (PGP). Sixth, phosphatidylglycerophosphatase and protein-tyrosine phosphatase dephosphorylates PGP to form phosphatidylglycerol (PG). Last, cardiolipin synthase catalyzes the synthesis of cardiolipin by transferring a phosphatidyl group from a second CDP-diacylglycerol to PG. It requires a divalent metal cation cofactor.

Proteins
Glycerol-3-phosphate dehydrogenase [NAD(+)], cytoplasmic (GPD1, P21695); 1-Acyl-sn-glycerol-3-phosphate acyltransferase epsilon (AGPAT5, Q9NUQ2); Phosphatidate cytidylyltransferase 2 (CDS2, O95674); CDP-diacylglycerol--glycerol-3-phosphate 3-phosphatidyltransferase, mitochondrial (PGS1, Q32NB8); Phosphatidylglycerophosphatase and protein-tyrosine phosphatase 1 (PTPMT1, Q8WUK0); Cardiolipin synthase (CRLS1, Q9UJA2); Glycerol-3-phosphate acyltransferase

Genes in the diagram
GPAM

Metabolites
CDP-DG(22:6(4Z,7Z,10Z,13Z,16Z,19Z)/18:1(9Z)); Coenzyme A; Cytidine monophosphate; Cytidine triphosphate; Dihydroxyacetone phosphate; Docosahexaenoyl-CoA; Glycerol 3-phosphate; Hydrogen Ion; LysoPA(22:6(4Z,7Z,10Z,13Z,16Z,19Z)/0:0); NAD; NADH; Oleoyl-CoA; PA(22:6(4Z,7Z,10Z,13Z,16Z,19Z)/18:1(9Z)); PG(16:0/16:0); PGP(22:6(4Z,7Z,10Z,13Z,16Z,19Z)/18:1(9Z)); Phosphate; Pyrophosphate; Water

Reactions among these elements
1. Dihydroxyacetone phosphate + NADH => Glycerol 3-phosphate + NAD; enzyme: Glycerol-3-phosphate dehydrogenase [NAD(+)], cytoplasmic (GPD1)
2. Docosahexaenoyl-CoA + Glycerol 3-phosphate => Coenzyme A + LysoPA(22:6(4Z,7Z,10Z,13Z,16Z,19Z)/0:0); enzyme: Glycerol-3-phosphate acyltransferase (GPAM)
3. LysoPA(22:6(4Z,7Z,10Z,13Z,16Z,19Z)/0:0) + Oleoyl-CoA => PA(22:6(4Z,7Z,10Z,13Z,16Z,19Z)/18:1(9Z)) + Coenzyme A; enzyme: 1-Acyl-sn-glycerol-3-phosphate acyltransferase epsilon (AGPAT5)
4. Cytidine triphosphate + PA(22:6(4Z,7Z,10Z,13Z,16Z,19Z)/18:1(9Z)) => Pyrophosphate + CDP-DG(22:6(4Z,7Z,10Z,13Z,16Z,19Z)/18:1(9Z)); enzyme: Phosphatidate cytidylyltransferase 2 (CDS2)
5. CDP-DG(22:6(4Z,7Z,10Z,13Z,16Z,19Z)/18:1(9Z)) + Glycerol 3-phosphate => PGP(22:6(4Z,7Z,10Z,13Z,16Z,19Z)/18:1(9Z)) + Cytidine monophosphate; enzyme: CDP-diacylglycerol--glycerol-3-phosphate 3-phosphatidyltransferase, mitochondrial (PGS1)

References
PMID 16678169, PMID 21173190, PMID 22409430, PMID 18238778, PMID 16460752, PMID 24549054, PMID 7772607, PMID 14702039, PMID 17974005